Primary bile acid biosynthesis in Finegoldia magna
Subsystem of 1260.11 (emmamglass/ProbioticsAndWomensHealth), a genome-scale metabolic model of Finegoldia magna. It holds 4 reactions and 1 gene.
The model file names no subsystems; reactions are grouped by the subsystem or pathway that their identifiers have in BiGG, VMH, KEGG or MetaCyc, so a group may be only a fragment of its pathway.
The model names genes by KEGG entries, such as cpe:CPE0709. These are probably homologs, not this organism's own genes.

reaction | equation | compartment | EC | gene rule | PMID
Glycochenodeoxycholate amidohydrolase | Glycochenodeoxycholate + H2O <-> Chenodiol + Glycine | cytosol | 3.5.1.24 | cpe:CPE0709 | -
Glycocholate amidohydrolase | Glycocholate + H2O <-> Cholate + Glycine | cytosol | 3.5.1.24 | cpe:CPE0709 | -
Taurocholate amidohydrolase | Taurocholate + H2O <-> Taurine + Cholate | cytosol | 3.5.1.24 | cpe:CPE0709 | -
chenodeoxycholoyltaurine amidohydrolase | Taurochenodeoxycholate + H2O <-> Taurine + Chenodiol | cytosol | 3.5.1.24, 3.5.1.74 | cpe:CPE0709 | -